One subsystem of AGORA2 Variovorax paradoxus NBRC 15149, a genome-scale metabolic model of Variovorax paradoxus NBRC 15149, version 2.01: 10 reactions and 14 genes.

1. acyl-carrier protein synthase, EC 2.7.8.7
   apoprotein + CoA => acyl carrier protein + H+ + adenosine 3,5-bismonophosphate(4-)  (cytosol)
   Genes: VPA02S_RS05830

2. 3-methyl-2-oxobutanoate hydroxymethyltransferase, EC 2.1.2.11
   3-methyl-2-oxobutanoate + H2O + 5,10-Methylenetetrahydrofolate => 2-Dehydropantoate + 5,6,7,8-Tetrahydrofolate  (cytosol)
   Genes: VPA02S_RS22815

3. 2 dehydropantoate 2 reductase, EC 1.1.1.169
   2-Dehydropantoate + H+ + NADPH <=> NADP+ + (R)-Pantoate  (cytosol)
   Genes: VPA02S_RS00660 or (VPA02S_RS20910 or VPA02S_RS21770 or VPA02S_RS13985 or VPA02S_RS28405 or VPA02S_RS11120 or VPA02S_RS27395)

4. pantothenate synthase, EC 6.3.2.1
   beta-alanine + ATP + (R)-Pantoate => AMP + H+ + (R)-Pantothenate + Diphosphate  (cytosol)
   Genes: VPA02S_RS22810

5. Pantothenate Kinase, EC 2.7.1.33
   ATP + (R)-Pantothenate => D-4-Phosphopantothenate + ADP + H+  (cytosol)
   Genes: VPA02S_RS14030

6. Phosphopantothenate-Cysteine Ligase, EC 6.3.2.-, 6.3.2.5
   D-4-Phosphopantothenate + ATP + L-cysteine => N-((R)-4-Phosphopantothenoyl)-L-cysteine + AMP + H+ + Diphosphate  (cytosol)
   Genes: VPA02S_RS26055

7. Phosphopantothenoylcysteine Decarboxylase, EC 4.1.1.36
   N-((R)-4-Phosphopantothenoyl)-L-cysteine + H+ => CO2 + Pantetheine 4-phosphate  (cytosol)
   Genes: VPA02S_RS26055 and VPA02S_RS26055

8. Phosphopantetheine Adenylyltransferase (Ec 2.7.7.3)
   ATP + H+ + Pantetheine 4-phosphate => Dephospho-CoA + Diphosphate  (cytosol)
   Genes: VPA02S_RS21445

9. Dephospho Coenzyme A Kinase, EC 2.7.1.24
   ATP + Dephospho-CoA => ADP + CoA + H+  (cytosol)
   Genes: VPA02S_RS22165

10. (R)-4-Phosphopantothenate:L-Cysteine Ligase Ec:6.3.2.5
   D-4-Phosphopantothenate + CTP + L-cysteine => N-((R)-4-Phosphopantothenoyl)-L-cysteine + CMP + H+ + Diphosphate  (cytosol)
   Genes: VPA02S_RS26055

Subsystem: CoA synthesis